One subsystem of SRR9220115.asm1 (Gibbons-Lab/2021_microbiome_course_data), a genome-scale metabolic model of an organism or community that the file does not name: 161 reactions and 29 genes (part 2 of 2).
The model file names no subsystems; reactions are grouped by the subsystem or pathway that their identifiers have in BiGG, VMH, KEGG or MetaCyc, so a group may be only a fragment of its pathway.

82. Lysophospholipase L2 (2-acylglycerophosphoglycerol, n-C14:1)
   2-Acyl-sn-glycero-3-phosphoglycerol (n-C14:1) + H2O => Glycerophosphoglycerol + H+ + Tetradecenoate (n-C14:1)  (cytosol)
   Genes: k141_67_57
   MetaNetX MNXR101192

83. Lysophospholipase L2 (2-acylglycerophosphoglycerol, n-C16:1)
   2-Acyl-sn-glycero-3-phosphoglycerol (n-C16:1) + H2O => Glycerophosphoglycerol + H+ + Hexadecenoate (n-C16:1)  (cytosol)
   Genes: k141_67_57
   MetaNetX MNXR101194

84. Phosphatidylglycerol phosphate phosphatase (periplasm, n-C14:0), EC 3.1.3.27
   H2O + Phosphatidylglycerophosphate (didodecanoyl, n-C12:0) => Phosphatidylglycerol (didodecanoyl, n-C12:0) + Phosphate  (periplasm)
   Genes: k141_241_29 or k141_283_24
   MetaNetX MNXR102560

85. Cardiolipin synthase (periplasmic, n-C12:0)
   2 Phosphatidylglycerol (didodecanoyl, n-C12:0) <=> Cardiolipin (tetradodecanoyl, n-C12:0) + Glycerol  (periplasm)
   Genes: k141_178_4 or k141_191_92 or k141_229_98
   MetaNetX MNXR96781

86. Cardiolipin hydrolase (periplasm, n-C12:0)
   Cardiolipin (tetradodecanoyl, n-C12:0) + H2O => H+ + 1,2-didodecanoyl-sn-glycerol 3-phosphate + Phosphatidylglycerol (didodecanoyl, n-C12:0)  (periplasm)
   MetaNetX MNXR96774

87. Phospholipase A1 (phosphatidate, n-C12:0) (periplasm), EC 3.1.1.32
   H2O + 1,2-didodecanoyl-sn-glycerol 3-phosphate => 2-dodecanoyl-sn-glycerol 3-phosphate + Dodecanoate (n-C12:0)  (periplasm)
   Genes: k141_67_53
   MetaNetX MNXR102967

88. Phospholipase A2 (phosphatidate, n-C12:0) (periplasm), EC 3.1.1.4
   H2O + 1,2-didodecanoyl-sn-glycerol 3-phosphate => 1-dodecanoyl-sn-glycerol 3-phosphate + Dodecanoate (n-C12:0) + H+  (periplasm)
   Genes: k141_67_53
   MetaNetX MNXR102989

89. Lysophospholipase L1 (2-acylglycerophosphotidate, n-C12:0) (periplasm), EC 3.1.1.5
   1-dodecanoyl-sn-glycerol 3-phosphate + H2O => Dodecanoate (n-C12:0) + Glycerol 3-phosphate + H+  (periplasm)
   Genes: k141_262_14
   MetaNetX MNXR101141

90. Phospholipase A1 (phosphatidylglycerol, n-C12:0) (periplasm)
   H2O + Phosphatidylglycerol (didodecanoyl, n-C12:0) => 2-Acyl-sn-glycero-3-phosphoglycerol (n-C12:0) + Dodecanoate (n-C12:0) + H+  (periplasm)
   Genes: k141_67_53
   MetaNetX MNXR102981

91. Phospholipase A2 (phosphatidylglycerol, n-C12:0) (periplasm)
   H2O + Phosphatidylglycerol (didodecanoyl, n-C12:0) => 1-Acyl-sn-glycero-3-phosphoglycerol (n-C12:0) + Dodecanoate (n-C12:0) + H+  (periplasm)
   Genes: k141_67_53
   MetaNetX MNXR103003

92. Lysophospholipase L1 (2-acylglycerophosphoglycerol, n-C12:0) (periplasm)
   1-Acyl-sn-glycero-3-phosphoglycerol (n-C12:0) + H2O => Dodecanoate (n-C12:0) + Glycerophosphoglycerol + H+  (periplasm)
   Genes: k141_262_14
   MetaNetX MNXR101155

93. Glycerophosphodiester phosphodiesterase (Glycerophosphoglycerol), EC 3.1.4.46
   Glycerophosphoglycerol + H2O => Glycerol 3-phosphate + Glycerol + H+  (periplasm)
   Genes: k141_79_53
   MetaNetX MNXR100413

94. Cardiolipin synthase (periplasmic, n-C14:0)
   2 Phosphatidylglycerol (ditetradecanoyl, n-C14:0) <=> Cardiolipin (tetratetradecanoyl, n-C14:0) + Glycerol  (periplasm)
   Genes: k141_178_4 or k141_191_92 or k141_229_98
   MetaNetX MNXR96782

95. Cardiolipin hydrolase (periplasm, n-C14:0)
   Cardiolipin (tetratetradecanoyl, n-C14:0) + H2O => H+ + 1,2-ditetradecanoyl-sn-glycerol 3-phosphate + Phosphatidylglycerol (ditetradecanoyl, n-C14:0)  (periplasm)
   MetaNetX MNXR96775

96. Phosphatidate phosphatase (periplasmic, n-C14:0)
   H2O + 1,2-ditetradecanoyl-sn-glycerol 3-phosphate => 1,2-Diacyl-sn-glycerol (ditetradecanoyl, n-C14:0) + Phosphate  (periplasm)
   Genes: k141_283_24
   MetaNetX MNXR102348

97. Phospholipase A1 (phosphatidylglycerol, n-C14:0) (periplasm)
   H2O + Phosphatidylglycerol (ditetradecanoyl, n-C14:0) => 2-Acyl-sn-glycero-3-phosphoglycerol (n-C14:0) + H+ + Tetradecanoate (n-C14:0)  (periplasm)
   Genes: k141_67_53
   MetaNetX MNXR102982

98. Cardiolipin synthase (periplasmic, n-C14:1)
   2 Phosphatidylglycerol (ditetradec-7-enoyl, n-C14:1) <=> Cardiolipin (tetratetradec-7-enoyl, n-C14:1) + Glycerol  (periplasm)
   Genes: k141_178_4 or k141_191_92 or k141_229_98
   MetaNetX MNXR96783

99. Cardiolipin hydrolase (periplasm, n-C14:1)
   Cardiolipin (tetratetradec-7-enoyl, n-C14:1) + H2O => H+ + 1,2-ditetradec-7-enoyl-sn-glycerol 3-phosphate + Phosphatidylglycerol (ditetradec-7-enoyl, n-C14:1)  (periplasm)
   MetaNetX MNXR96776

100. Phospholipase A1 (phosphatidate, n-C14:1) (periplasm), EC 3.1.1.32
   H2O + 1,2-ditetradec-7-enoyl-sn-glycerol 3-phosphate => 2-tetradec-7-enoyl-sn-glycerol 3-phosphate + Tetradecenoate (n-C14:1)  (periplasm)
   Genes: k141_67_53
   MetaNetX MNXR102969

101. Phospholipase A2 (phosphatidate, n-C14:1) (periplasm), EC 3.1.1.4
   H2O + 1,2-ditetradec-7-enoyl-sn-glycerol 3-phosphate => 1-tetradec-7-enoyl-sn-glycerol 3-phosphate + H+ + Tetradecenoate (n-C14:1)  (periplasm)
   Genes: k141_67_53
   MetaNetX MNXR102991

102. Lysophospholipase L1 (2-acylglycerophosphotidate, n-C14:1) (periplasm), EC 3.1.1.5
   1-tetradec-7-enoyl-sn-glycerol 3-phosphate + H2O => Glycerol 3-phosphate + H+ + Tetradecenoate (n-C14:1)  (periplasm)
   Genes: k141_262_14
   MetaNetX MNXR101143

103. Phospholipase A1 (phosphatidylglycerol, n-C14:1) (periplasm)
   H2O + Phosphatidylglycerol (ditetradec-7-enoyl, n-C14:1) => 2-Acyl-sn-glycero-3-phosphoglycerol (n-C14:1) + H+ + Tetradecenoate (n-C14:1)  (periplasm)
   Genes: k141_67_53
   MetaNetX MNXR102983

104. Phospholipase A2 (phosphatidylglycerol, n-C14:1) (periplasm)
   H2O + Phosphatidylglycerol (ditetradec-7-enoyl, n-C14:1) => 1-Acyl-sn-glycero-3-phosphoglycerol (n-C14:1) + H+ + Tetradecenoate (n-C14:1)  (periplasm)
   Genes: k141_67_53
   MetaNetX MNXR103005

105. Lysophospholipase L1 (2-acylglycerophosphoglycerol, n-C14:1) (periplasm)
   1-Acyl-sn-glycero-3-phosphoglycerol (n-C14:1) + H2O => Glycerophosphoglycerol + H+ + Tetradecenoate (n-C14:1)  (periplasm)
   Genes: k141_262_14
   MetaNetX MNXR101157

106. Cardiolipin synthase (periplasmic, n-C16:0)
   2 Phosphatidylglycerol (dihexadecanoyl, n-C16:0) <=> Cardiolipin (tetrahexadecanoyl, n-C16:0) + Glycerol  (periplasm)
   Genes: k141_178_4 or k141_191_92 or k141_229_98
   MetaNetX MNXR96784

107. Cardiolipin hydrolase (periplasm, n-C16:0)
   Cardiolipin (tetrahexadecanoyl, n-C16:0) + H2O => H+ + 1,2-dihexadecanoyl-sn-glycerol 3-phosphate + Phosphatidylglycerol (dihexadecanoyl, n-C16:0)  (periplasm)
   MetaNetX MNXR96777

108. Phosphatidate phosphatase (periplasmic, n-C16:0), EC 3.1.3.4
   H2O + 1,2-dihexadecanoyl-sn-glycerol 3-phosphate => 1,2-Diacyl-sn-glycerol (dihexadecanoyl, n-C16:0) + Phosphate  (periplasm)
   Genes: k141_283_24
   MetaNetX MNXR102350

109. Phospholipase A1 (phosphatidylglycerol, n-C16:0) (periplasm)
   H2O + Phosphatidylglycerol (dihexadecanoyl, n-C16:0) => 2-Acyl-sn-glycero-3-phosphoglycerol (n-C16:0) + H+ + Hexadecanoate (n-C16:0)  (periplasm)
   Genes: k141_67_53
   MetaNetX MNXR102984

110. Cardiolipin synthase (periplasmic, n-C16:1)
   2 Phosphatidylglycerol (dihexadec-9-enoyl, n-C16:1) <=> Cardiolipin (tetrahexadec-9-enoyl, n-C16:1) + Glycerol  (periplasm)
   Genes: k141_178_4 or k141_191_92 or k141_229_98
   MetaNetX MNXR96786

111. Cardiolipin hydrolase (periplasm, n-C16:1)
   Cardiolipin (tetrahexadec-9-enoyl, n-C16:1) + H2O => H+ + 1,2-dihexadec-9-enoyl-sn-glycerol 3-phosphate + Phosphatidylglycerol (dihexadec-9-enoyl, n-C16:1)  (periplasm)
   MetaNetX MNXR96778

112. Phospholipase A1 (phosphatidate, n-C16:1) (periplasm)
   H2O + 1,2-dihexadec-9-enoyl-sn-glycerol 3-phosphate => 2-hexadec-9-enoyl-sn-glycerol 3-phosphate + Hexadecenoate (n-C16:1)  (periplasm)
   Genes: k141_67_53
   MetaNetX MNXR102971

113. Phospholipase A2 (phosphatidate, n-C16:1) (periplasm)
   H2O + 1,2-dihexadec-9-enoyl-sn-glycerol 3-phosphate => 1-hexadec-9-enoyl-sn-glycerol 3-phosphate + H+ + Hexadecenoate (n-C16:1)  (periplasm)
   Genes: k141_67_53
   MetaNetX MNXR102993

114. Lysophospholipase L1 (2-acylglycerophosphotidate, n-C16:1) (periplasm)
   1-hexadec-9-enoyl-sn-glycerol 3-phosphate + H2O => Glycerol 3-phosphate + H+ + Hexadecenoate (n-C16:1)  (periplasm)
   Genes: k141_262_14
   MetaNetX MNXR101145

115. Phospholipase A1 (phosphatidylglycerol, n-C16:1) (periplasm)
   H2O + Phosphatidylglycerol (dihexadec-9-enoyl, n-C16:1) => 2-Acyl-sn-glycero-3-phosphoglycerol (n-C16:1) + H+ + Hexadecenoate (n-C16:1)  (periplasm)
   Genes: k141_67_53
   MetaNetX MNXR102985

116. Phospholipase A2 (phosphatidylglycerol, n-C16:1) (periplasm)
   H2O + Phosphatidylglycerol (dihexadec-9-enoyl, n-C16:1) => 1-Acyl-sn-glycero-3-phosphoglycerol (n-C16:1) + H+ + Hexadecenoate (n-C16:1)  (periplasm)
   Genes: k141_67_53
   MetaNetX MNXR103007

117. Lysophospholipase L1 (2-acylglycerophosphoglycerol, n-C16:1) (periplasm)
   1-Acyl-sn-glycero-3-phosphoglycerol (n-C16:1) + H2O => Glycerophosphoglycerol + H+ + Hexadecenoate (n-C16:1)  (periplasm)
   Genes: k141_262_14
   MetaNetX MNXR101159

118. Cardiolipin synthase (periplasmic, n-C18:0)
   2 Phosphatidylglycerol (dioctadecanoyl, n-C18:0) <=> Cardiolipin (tetraoctadecanoyl, n-C18:0) + Glycerol  (periplasm)
   Genes: k141_178_4 or k141_191_92 or k141_229_98
   MetaNetX MNXR96787

119. Cardiolipin hydrolase (periplasm, n-C18:0)
   Cardiolipin (tetraoctadecanoyl, n-C18:0) + H2O => H+ + 1,2-dioctadecanoyl-sn-glycerol 3-phosphate + Phosphatidylglycerol (dioctadecanoyl, n-C18:0)  (periplasm)
   MetaNetX MNXR96779

120. Phosphatidate phosphatase (periplasmic, n-C18:0)
   H2O + 1,2-dioctadecanoyl-sn-glycerol 3-phosphate => 1,2-Diacyl-sn-glycerol (dioctadecanoyl, n-C18:0) + Phosphate  (periplasm)
   Genes: k141_283_24
   MetaNetX MNXR102354

121. Phospholipase A1 (phosphatidylglycerol, n-C18:0) (periplasm)
   H2O + Phosphatidylglycerol (dioctadecanoyl, n-C18:0) => 2-Acyl-sn-glycero-3-phosphoglycerol (n-C18:0) + H+ + Octadecanoate (n-C18:0)  (periplasm)
   Genes: k141_67_53
   MetaNetX MNXR102986

122. Cardiolipin synthase (periplasmic, n-C18:1)
   2 Phosphatidylglycerol (dioctadec-11-enoyl, n-C18:1) <=> Cardiolipin (tetraoctadec-11-enoyl, n-C18:1) + Glycerol  (periplasm)
   Genes: k141_178_4 or k141_191_92 or k141_229_98
   MetaNetX MNXR96788

123. Cardiolipin hydrolase (periplasm, n-C18:1)
   Cardiolipin (tetraoctadec-11-enoyl, n-C18:1) + H2O => H+ + 1,2-dioctadec-11-enoyl-sn-glycerol 3-phosphate + Phosphatidylglycerol (dioctadec-11-enoyl, n-C18:1)  (periplasm)
   MetaNetX MNXR96780

124. Phosphatidate phosphatase (periplasmic, n-C18:1)
   H2O + 1,2-dioctadec-11-enoyl-sn-glycerol 3-phosphate => 1,2-Diacyl-sn-glycerol (dioctadec-11-enoyl, n-C18:1) + Phosphate  (periplasm)
   Genes: k141_283_24
   MetaNetX MNXR102356

125. Phospholipase A1 (phosphatidylglycerol, n-C18:1) (periplasm)
   H2O + Phosphatidylglycerol (dioctadec-11-enoyl, n-C18:1) => 2-Acyl-sn-glycero-3-phosphoglycerol (n-C18:1) + H+ + Octadecenoate (n-C18:1)  (periplasm)
   Genes: k141_67_53
   MetaNetX MNXR102987

126. Phosphatidylglycerol phosphate phosphatase (periplasm, n-C14:0)
   H2O + Phosphatidylglycerophosphate (ditetradecanoyl, n-C14:0) => Phosphatidylglycerol (ditetradecanoyl, n-C14:0) + Phosphate  (periplasm)
   Genes: k141_241_29 or k141_283_24
   MetaNetX MNXR102561

127. Phosphatidylglycerol phosphate phosphatase (periplasm, n-C14:1)
   H2O + Phosphatidylglycerophosphate (ditetradec-7-enoyl, n-C14:1) => Phosphatidylglycerol (ditetradec-7-enoyl, n-C14:1) + Phosphate  (periplasm)
   Genes: k141_241_29 or k141_283_24
   MetaNetX MNXR102562

128. Phosphatidylglycerol phosphate phosphatase (periplasm, n-C16:0), EC 3.1.3.27
   H2O + Phosphatidylglycerophosphate (dihexadecanoyl, n-C16:0) => Phosphatidylglycerol (dihexadecanoyl, n-C16:0) + Phosphate  (periplasm)
   Genes: k141_241_29 or k141_283_24
   MetaNetX MNXR102563

129. Phosphatidylglycerol phosphate phosphatase (periplasm, n-C16:1), EC 3.1.3.27
   H2O + Phosphatidylglycerophosphate (dihexadec-9-enoyl, n-C16:1) => Phosphatidylglycerol (dihexadec-9-enoyl, n-C16:1) + Phosphate  (periplasm)
   Genes: k141_241_29 or k141_283_24
   MetaNetX MNXR102565

130. Phosphatidylglycerol phosphate phosphatase (periplasm, n-C18:0), EC 3.1.3.27
   H2O + Phosphatidylglycerophosphate (dioctadecanoyl, n-C18:0) => Phosphatidylglycerol (dioctadecanoyl, n-C18:0) + Phosphate  (periplasm)
   Genes: k141_241_29 or k141_283_24
   MetaNetX MNXR102566

131. Phosphatidylglycerol phosphate phosphatase (periplasm, n-C18:1), EC 3.1.3.27
   H2O + Phosphatidylglycerophosphate (dioctadec-11-enoyl, n-C18:1) => Phosphatidylglycerol (dioctadec-11-enoyl, n-C18:1) + Phosphate  (periplasm)
   Genes: k141_241_29 or k141_283_24
   MetaNetX MNXR102567

132. Phospholipase A1 (phosphatidylethanolamine, n-C12:0) (periplasm)
   H2O + Phosphatidylethanolamine (didodecanoyl, n-C12:0) => 2-Acyl-sn-glycero-3-phosphoethanolamine (n-C12:0) + Dodecanoate (n-C12:0) + H+  (periplasm)
   Genes: k141_67_53
   MetaNetX MNXR102974

133. Phospholipase A1 (phosphatidylethanolamine, n-C14:0) (periplasm)
   H2O + Phosphatidylethanolamine (ditetradecanoyl, n-C14:0) => 2-Acyl-sn-glycero-3-phosphoethanolamine (n-C14:0) + H+ + Tetradecanoate (n-C14:0)  (periplasm)
   Genes: k141_67_53
   MetaNetX MNXR102975

134. Phospholipase A1 (phosphatidylethanolamine, n-C14:1) (periplasm)
   H2O + Phosphatidylethanolamine (ditetradec-7-enoyl, n-C14:1) => 2-Acyl-sn-glycero-3-phosphoethanolamine (n-C14:1) + H+ + Tetradecenoate (n-C14:1)  (periplasm)
   Genes: k141_67_53
   MetaNetX MNXR102976

135. Phospholipase A1 (phosphatidylethanolamine, n-C16:0) (periplasm), EC 3.1.1.32
   H2O + Phosphatidylethanolamine (dihexadecanoyl, n-C16:0) => 2-Acyl-sn-glycero-3-phosphoethanolamine (n-C16:0) + H+ + Hexadecanoate (n-C16:0)  (periplasm)
   Genes: k141_67_53
   MetaNetX MNXR102977

136. Phospholipase A1 (phosphatidylethanolamine, n-C16:1) (periplasm)
   H2O + Phosphatidylethanolamine (dihexadec-9enoyl, n-C16:1) => 2-Acyl-sn-glycero-3-phosphoethanolamine (n-C16:1) + H+ + Hexadecenoate (n-C16:1)  (periplasm)
   Genes: k141_67_53
   MetaNetX MNXR102978

137. Phospholipase A1 (phosphatidylethanolamine, n-C18:0) (periplasm), EC 3.1.1.32
   H2O + Phosphatidylethanolamine (dioctadecanoyl, n-C18:0) => 2-Acyl-sn-glycero-3-phosphoethanolamine (n-C18:0) + H+ + Octadecanoate (n-C18:0)  (periplasm)
   Genes: k141_67_53
   MetaNetX MNXR102979

138. Phospholipase A1 (phosphatidylethanolamine, n-C18:1) (periplasm)
   H2O + Phosphatidylethanolamine (dioctadec-11-enoyl, n-C18:1) => 2-Acyl-sn-glycero-3-phosphoethanolamine (n-C18:1) + H+ + Octadecenoate (n-C18:1)  (periplasm)
   Genes: k141_67_53
   MetaNetX MNXR102980

139. Phospholipase A2 (phosphatidylethanolamine, n-C12:0) (periplasm)
   H2O + Phosphatidylethanolamine (didodecanoyl, n-C12:0) => 1-Acyl-sn-glycero-3-phosphoethanolamine (n-C12:0) + Dodecanoate (n-C12:0) + H+  (periplasm)
   Genes: k141_67_53
   MetaNetX MNXR102996

140. Lysophospholipase L1 (2-acylglycerophosphoethanolamine, n-C12:0) (periplasm)
   1-Acyl-sn-glycero-3-phosphoethanolamine (n-C12:0) + H2O => Dodecanoate (n-C12:0) + Sn-Glycero-3-phosphoethanolamine + H+  (periplasm)
   Genes: k141_262_14
   MetaNetX MNXR101148

141. Glycerophosphodiester phosphodiesterase (Glycerophosphoethanolamine), EC 3.1.4.2, 3.1.4.46
   Sn-Glycero-3-phosphoethanolamine + H2O => Ethanolamine + Glycerol 3-phosphate + H+  (periplasm)
   Genes: k141_79_53
   Rhea 29319, 29320; KEGG R01470; MetaNetX MNXR100411

142. Phospholipase A2 (phosphatidylethanolamine, n-C14:1) (periplasm)
   H2O + Phosphatidylethanolamine (ditetradec-7-enoyl, n-C14:1) => 1-Acyl-sn-glycero-3-phosphoethanolamine (n-C14:1) + H+ + Tetradecenoate (n-C14:1)  (periplasm)
   Genes: k141_67_53
   MetaNetX MNXR102998

143. Lysophospholipase L1 (2-acylglycerophosphoethanolamine, n-C14:1) (periplasm)
   1-Acyl-sn-glycero-3-phosphoethanolamine (n-C14:1) + H2O => Sn-Glycero-3-phosphoethanolamine + H+ + Tetradecenoate (n-C14:1)  (periplasm)
   Genes: k141_262_14
   MetaNetX MNXR101150

144. Phospholipase A2 (phosphatidylethanolamine, n-C16:1) (periplasm)
   H2O + Phosphatidylethanolamine (dihexadec-9enoyl, n-C16:1) => 1-Acyl-sn-glycero-3-phosphoethanolamine (n-C16:1) + H+ + Hexadecenoate (n-C16:1)  (periplasm)
   Genes: k141_67_53
   MetaNetX MNXR103000

145. Lysophospholipase L1 (2-acylglycerophosphoethanolamine, n-C16:1) (periplasm)
   1-Acyl-sn-glycero-3-phosphoethanolamine (n-C16:1) + H2O => Sn-Glycero-3-phosphoethanolamine + H+ + Hexadecenoate (n-C16:1)  (periplasm)
   Genes: k141_262_14
   MetaNetX MNXR101152

146. CDP-Diacylglycerol pyrophostatase (n-C14:0), EC 3.6.1.26
   CDP-1,2-ditetradecanoylglycerol + H2O => CMP + 2 H+ + 1,2-ditetradecanoyl-sn-glycerol 3-phosphate  (cytosol)
   Genes: k141_101_20
   MetaNetX MNXR96501

147. CDP-diacylglycerol synthetase (n-C14:0), EC 2.7.7.41
   CTP + H+ + 1,2-ditetradecanoyl-sn-glycerol 3-phosphate => CDP-1,2-ditetradecanoylglycerol + Diphosphate  (cytosol)
   Genes: k141_114_3 or k141_29_41
   MetaNetX MNXR97155

148. Phosphatidate phosphatase (n-C14:0)
   H2O + 1,2-ditetradecanoyl-sn-glycerol 3-phosphate => 1,2-Diacyl-sn-glycerol (ditetradecanoyl, n-C14:0) + Phosphate  (cytosol)
   Genes: k141_283_24
   MetaNetX MNXR102348

149. Diacylglycerol kinase (n-C14:0)
   1,2-Diacyl-sn-glycerol (ditetradecanoyl, n-C14:0) + ATP => ADP + H+ + 1,2-ditetradecanoyl-sn-glycerol 3-phosphate  (cytosol)
   Genes: k141_248_18
   MetaNetX MNXR97092

150. CDP-Diacylglycerol pyrophostatase (n-C16:0), EC 3.6.1.26
   CDP-1,2-dihexadecanoylglycerol + H2O => CMP + 2 H+ + 1,2-dihexadecanoyl-sn-glycerol 3-phosphate  (cytosol)
   Genes: k141_101_20
   MetaNetX MNXR96503

151. CDP-diacylglycerol synthetase (n-C16:0), EC 2.7.7.41
   CTP + H+ + 1,2-dihexadecanoyl-sn-glycerol 3-phosphate => CDP-1,2-dihexadecanoylglycerol + Diphosphate  (cytosol)
   Genes: k141_114_3 or k141_29_41
   MetaNetX MNXR97157

152. Phosphatidate phosphatase (n-C16:0), EC 3.1.3.4
   H2O + 1,2-dihexadecanoyl-sn-glycerol 3-phosphate => 1,2-Diacyl-sn-glycerol (dihexadecanoyl, n-C16:0) + Phosphate  (cytosol)
   Genes: k141_283_24
   MetaNetX MNXR102350

153. Diacylglycerol kinase (n-C16:0), EC 2.7.1.107
   1,2-Diacyl-sn-glycerol (dihexadecanoyl, n-C16:0) + ATP => ADP + H+ + 1,2-dihexadecanoyl-sn-glycerol 3-phosphate  (cytosol)
   Genes: k141_196_5 or k141_248_18
   MetaNetX MNXR97094

154. CDP-Diacylglycerol pyrophostatase (n-C18:0), EC 3.6.1.26
   CDP-1,2-dioctadecanoylglycerol + H2O => CMP + 2 H+ + 1,2-dioctadecanoyl-sn-glycerol 3-phosphate  (cytosol)
   Genes: k141_101_20
   MetaNetX MNXR96506

155. CDP-diacylglycerol synthetase (n-C18:0), EC 2.7.7.41
   CTP + H+ + 1,2-dioctadecanoyl-sn-glycerol 3-phosphate => CDP-1,2-dioctadecanoylglycerol + Diphosphate  (cytosol)
   Genes: k141_114_3 or k141_29_41
   MetaNetX MNXR97160

156. Phosphatidate phosphatase (n-C18:0)
   H2O + 1,2-dioctadecanoyl-sn-glycerol 3-phosphate => 1,2-Diacyl-sn-glycerol (dioctadecanoyl, n-C18:0) + Phosphate  (cytosol)
   Genes: k141_283_24
   MetaNetX MNXR102354

157. Diacylglycerol kinase (n-C18:0)
   1,2-Diacyl-sn-glycerol (dioctadecanoyl, n-C18:0) + ATP => ADP + H+ + 1,2-dioctadecanoyl-sn-glycerol 3-phosphate  (cytosol)
   Genes: k141_248_18
   MetaNetX MNXR97098

158. CDP-Diacylglycerol pyrophostatase (n-C18:1), EC 3.6.1.26
   CDP-1,2-dioctadec-11-enoylglycerol + H2O => CMP + 2 H+ + 1,2-dioctadec-11-enoyl-sn-glycerol 3-phosphate  (cytosol)
   Genes: k141_101_20
   MetaNetX MNXR96507

159. CDP-diacylglycerol synthetase (n-C18:1), EC 2.7.7.41
   CTP + H+ + 1,2-dioctadec-11-enoyl-sn-glycerol 3-phosphate => CDP-1,2-dioctadec-11-enoylglycerol + Diphosphate  (cytosol)
   Genes: k141_114_3 or k141_29_41
   MetaNetX MNXR97161

160. Phosphatidate phosphatase (n-C18:1)
   H2O + 1,2-dioctadec-11-enoyl-sn-glycerol 3-phosphate => 1,2-Diacyl-sn-glycerol (dioctadec-11-enoyl, n-C18:1) + Phosphate  (cytosol)
   Genes: k141_283_24
   MetaNetX MNXR102356

161. Diacylglycerol kinase (n-C18:1)
   1,2-Diacyl-sn-glycerol (dioctadec-11-enoyl, n-C18:1) + ATP => ADP + H+ + 1,2-dioctadec-11-enoyl-sn-glycerol 3-phosphate  (cytosol)
   Genes: k141_248_18
   MetaNetX MNXR97100

Subsystem: Glycerophospholipid metabolism